A KEGG organism pathway
Organism: Enterococcus faecium T110 (Prokaryotes > Bacteria > Bacilli > Enterococcus)
Projected from a reference pathway through KEGG orthologs, so not all of it need apply to this organism.

Reaction sequence 1
1. 5-Phospho-alpha-D-ribose 1-diphosphate + L-Glutamine => 5-Phosphoribosylamine. 5-Phosphoribosylamine + Diphosphate + L-Glutamate <=> L-Glutamine + 5-Phospho-alpha-D-ribose 1-diphosphate + H2O (R01072, EC 2.4.2.14). Catalysed by amidophosphoribosyltransferase: M395_07540.
2. 5-Phosphoribosylamine => 5'-Phosphoribosylglycinamide. ATP + 5-Phosphoribosylamine + Glycine <=> ADP + Orthophosphate + 5'-Phosphoribosylglycinamide (R04144, EC 6.3.4.13). Catalysed by phosphoribosylamine---glycine ligase: M395_07560.
3. 5'-Phosphoribosylglycinamide => 5'-Phosphoribosyl-N-formylglycinamide. 10-Formyltetrahydrofolate + 5'-Phosphoribosylglycinamide <=> Tetrahydrofolate + 5'-Phosphoribosyl-N-formylglycinamide (R04325, EC 2.1.2.2). Catalysed by phosphoribosylglycinamide formyltransferase 1: M395_07550.
4. 5'-Phosphoribosyl-N-formylglycinamide => 2-(Formamido)-N1-(5'-phosphoribosyl)acetamidine. ATP + 5'-Phosphoribosyl-N-formylglycinamide + L-Glutamine + H2O <=> ADP + Orthophosphate + 2-(Formamido)-N1-(5'-phosphoribosyl)acetamidine + L-Glutamate (R04463, EC 6.3.5.3). Catalysed by phosphoribosylformylglycinamidine synthase subunit PurS: M395_07525; phosphoribosylformylglycinamidine synthase subunit PurQ / glutaminase: M395_07530; phosphoribosylformylglycinamidine synthase subunit PurL: M395_07535.
5. 2-(Formamido)-N1-(5'-phosphoribosyl)acetamidine => Aminoimidazole ribotide. ATP + 2-(Formamido)-N1-(5'-phosphoribosyl)acetamidine <=> ADP + Orthophosphate + Aminoimidazole ribotide (R04208, EC 6.3.3.1). Catalysed by phosphoribosylformylglycinamidine cyclo-ligase: M395_07545.
6. Aminoimidazole ribotide => 5-Carboxyamino-1-(5-phospho-D-ribosyl)imidazole. ATP + Aminoimidazole ribotide + HCO3- <=> ADP + Orthophosphate + 5-Carboxyamino-1-(5-phospho-D-ribosyl)imidazole (R07404, EC 6.3.4.18). Catalysed by 5-(carboxyamino)imidazole ribonucleotide synthase: M395_07505.
7. 5-Carboxyamino-1-(5-phospho-D-ribosyl)imidazole <=> 1-(5-Phospho-D-ribosyl)-5-amino-4-imidazolecarboxylate (R07405, EC 5.4.99.18). Catalysed by 5-(carboxyamino)imidazole ribonucleotide mutase: M395_07500.
8. 1-(5-Phospho-D-ribosyl)-5-amino-4-imidazolecarboxylate <=> 1-(5'-Phosphoribosyl)-5-amino-4-(N-succinocarboxamide)-imidazole. ATP + 1-(5-Phospho-D-ribosyl)-5-amino-4-imidazolecarboxylate + L-Aspartate <=> ADP + Orthophosphate + 1-(5'-Phosphoribosyl)-5-amino-4-(N-succinocarboxamide)-imidazole (R04591, EC 6.3.2.6). Catalysed by phosphoribosylaminoimidazole-succinocarboxamide synthase: M395_07520.
9. 1-(5'-Phosphoribosyl)-5-amino-4-(N-succinocarboxamide)-imidazole <=> 1-(5'-Phosphoribosyl)-5-amino-4-imidazolecarboxamide. 1-(5'-Phosphoribosyl)-5-amino-4-(N-succinocarboxamide)-imidazole <=> Fumarate + 1-(5'-Phosphoribosyl)-5-amino-4-imidazolecarboxamide (R04559, EC 4.3.2.2). Catalysed by adenylosuccinate lyase: M395_07510.
10. 1-(5'-Phosphoribosyl)-5-amino-4-imidazolecarboxamide => 1-(5'-Phosphoribosyl)-5-formamido-4-imidazolecarboxamide. 10-Formyltetrahydrofolate + 1-(5'-Phosphoribosyl)-5-amino-4-imidazolecarboxamide <=> Tetrahydrofolate + 1-(5'-Phosphoribosyl)-5-formamido-4-imidazolecarboxamide (R04560, EC 2.1.2.3). Catalysed by phosphoribosylaminoimidazolecarboxamide formyltransferase / IMP cyclohydrolase: purH (M395_07555).
11. 1-(5'-Phosphoribosyl)-5-formamido-4-imidazolecarboxamide <=> IMP. IMP + H2O <=> 1-(5'-Phosphoribosyl)-5-formamido-4-imidazolecarboxamide (R01127, EC 3.5.4.10). Catalysed by phosphoribosylaminoimidazolecarboxamide formyltransferase / IMP cyclohydrolase: purH.

Reaction sequence 2
1. IMP => Xanthosine 5'-phosphate. IMP + NAD+ + H2O <=> Xanthosine 5'-phosphate + NADH + H+ (R01130, EC 1.1.1.205). Catalysed by IMP dehydrogenase: M395_13070.
2. Xanthosine 5'-phosphate => GMP. ATP + Xanthosine 5'-phosphate + Ammonia <=> AMP + Diphosphate + GMP (R01230, EC 6.3.5.2). Catalysed by GMP synthase (glutamine-hydrolysing): M395_00175. Alternatively: ATP + Xanthosine 5'-phosphate + L-Glutamine + H2O <=> AMP + Diphosphate + GMP + L-Glutamate (R01231, EC 6.3.5.2). Catalysed by GMP synthase (glutamine-hydrolysing): M395_00175.
3. GMP <=> GDP. ATP + GMP <=> ADP + GDP (R00332, EC 2.7.4.8). Catalysed by guanylate kinase: M395_08570, M395_12310.
4. GDP <=> GTP. ATP + GDP <=> ADP + GTP (R00330, EC 2.7.4.6). Catalysed by nucleoside-diphosphate kinase: M395_03065.

Reaction sequence 3
1. IMP => N6-(1,2-Dicarboxyethyl)-AMP. GTP + IMP + L-Aspartate <=> GDP + Orthophosphate + N6-(1,2-Dicarboxyethyl)-AMP (R01135, EC 6.3.4.4). Catalysed by adenylosuccinate synthase: M395_00065.
2. N6-(1,2-Dicarboxyethyl)-AMP => AMP. N6-(1,2-Dicarboxyethyl)-AMP <=> Fumarate + AMP (R01083, EC 4.3.2.2). Catalysed by adenylosuccinate lyase: M395_07510.
3. AMP <=> ADP. ATP + AMP <=> 2 ADP (R00127, EC 2.7.4.3). Catalysed by adenylate kinase: M395_00395.
4. ADP <=> ATP. ATP + NDP <=> ADP + Nucleoside triphosphate (R00331, EC 2.7.4.6). Catalysed by nucleoside-diphosphate kinase: M395_03065.

Reaction sequence 4
1. ADP => dADP. dADP + Thioredoxin disulfide + H2O <=> Thioredoxin + ADP (R02017, EC 1.17.4.1). Catalysed by ribonucleoside-diphosphate reductase alpha chain: M395_11245; ribonucleoside-diphosphate reductase beta chain: M395_11250.
2. dADP <=> dATP. ATP + dADP <=> ADP + dATP (R01137, EC 2.7.4.6). Catalysed by nucleoside-diphosphate kinase: M395_03065.
3. New starting compound: GDP => dGDP. dGDP + Thioredoxin disulfide + H2O <=> GDP + Thioredoxin (R02019, EC 1.17.4.1). Catalysed by ribonucleoside-diphosphate reductase alpha chain: M395_11245; ribonucleoside-diphosphate reductase beta chain: M395_11250.
4. dGDP <=> dGTP. ATP + dGDP <=> ADP + dGTP (R01857, EC 2.7.4.6). Catalysed by nucleoside-diphosphate kinase: M395_03065.
5. New starting compound: CDP => dCDP. dCDP + Thioredoxin disulfide + H2O <=> Thioredoxin + CDP (R02024, EC 1.17.4.1). Catalysed by ribonucleoside-diphosphate reductase alpha chain: M395_11245; ribonucleoside-diphosphate reductase beta chain: M395_11250.
6. dCDP => dCTP. ATP + dCDP <=> ADP + dCTP (R02326, EC 2.7.4.6). Catalysed by nucleoside-diphosphate kinase: M395_03065.
7. New starting compound: UDP => dUDP. dUDP + Thioredoxin disulfide + H2O <=> Thioredoxin + UDP (R02018, EC 1.17.4.1). Catalysed by ribonucleoside-diphosphate reductase alpha chain: M395_11245; ribonucleoside-diphosphate reductase beta chain: M395_11250.
8. dUDP => dUTP. ATP + dUDP <=> ADP + dUTP (R02331, EC 2.7.4.6). Catalysed by nucleoside-diphosphate kinase: M395_03065.

Further reactions
  Inosine <=> Hypoxanthine. Inosine + Orthophosphate <=> Hypoxanthine + alpha-D-Ribose 1-phosphate (R01863, EC 2.4.2.1). Catalysed by purine-nucleoside phosphorylase: M395_00235; purine-nucleoside phosphorylase: M395_00240.
  Guanosine <=> Guanine. Guanosine + Orthophosphate <=> Guanine + alpha-D-Ribose 1-phosphate (R02147, EC 2.4.2.1). Catalysed by purine-nucleoside phosphorylase: M395_00235; purine-nucleoside phosphorylase: M395_00240.
  D-Ribose 5-phosphate => 5-Phospho-alpha-D-ribose 1-diphosphate. ATP + D-Ribose 5-phosphate <=> AMP + 5-Phospho-alpha-D-ribose 1-diphosphate (R01049, EC 2.7.6.1). Catalysed by ribose-phosphate pyrophosphokinase: M395_02585, M395_12345.
  1-(5'-Phosphoribosyl)-5-amino-4-imidazolecarboxamide <=> 5-Amino-4-imidazolecarboxyamide. 1-(5'-Phosphoribosyl)-5-amino-4-imidazolecarboxamide + Diphosphate <=> 5-Amino-4-imidazolecarboxyamide + 5-Phospho-alpha-D-ribose 1-diphosphate (R04378, EC 2.4.2.7). Catalysed by adenine phosphoribosyltransferase: M395_08025.
  Adenine => Hypoxanthine. Adenine + H2O <=> Hypoxanthine + Ammonia (R01244, EC 3.5.4.2). Catalysed by adenine deaminase: M395_11670.
  Hypoxanthine => IMP. IMP + Diphosphate <=> Hypoxanthine + 5-Phospho-alpha-D-ribose 1-diphosphate (R01132, EC 2.4.2.8). Catalysed by hypoxanthine phosphoribosyltransferase: M395_12180.
  Adenine <=> Deoxyadenosine. Deoxyadenosine + Orthophosphate <=> Adenine + 2-Deoxy-D-ribose 1-phosphate (R02557, EC 2.4.2.1). Catalysed by purine-nucleoside phosphorylase: M395_00235; purine-nucleoside phosphorylase: M395_00240.
  dAMP <=> dADP. ATP + dAMP <=> ADP + dADP (R01547, EC 2.7.4.3). Catalysed by adenylate kinase: M395_00395.
  Deoxyinosine <=> Hypoxanthine. Deoxyinosine + Orthophosphate <=> Hypoxanthine + 2-Deoxy-D-ribose 1-phosphate (R02748, EC 2.4.2.1). Catalysed by purine-nucleoside phosphorylase: M395_00235; purine-nucleoside phosphorylase: M395_00240.
  AMP <=> Adenine. AMP + Diphosphate <=> Adenine + 5-Phospho-alpha-D-ribose 1-diphosphate (R00190, EC 2.4.2.7). Catalysed by adenine phosphoribosyltransferase: M395_08025.
  Adenosine <=> Adenine. Adenosine + Orthophosphate <=> Adenine + alpha-D-Ribose 1-phosphate (R01561, EC 2.4.2.1). Catalysed by purine-nucleoside phosphorylase: M395_00235; purine-nucleoside phosphorylase: M395_00240.
  Xanthine => Xanthosine 5'-phosphate. Xanthosine 5'-phosphate + Diphosphate <=> Xanthine + 5-Phospho-alpha-D-ribose 1-diphosphate (R02142, EC 2.4.2.8). Catalysed by hypoxanthine phosphoribosyltransferase: M395_12180.
  Xanthosine <=> Xanthine. Xanthosine + Orthophosphate <=> Xanthine + alpha-D-Ribose 1-phosphate (R02297, EC 2.4.2.1). Catalysed by purine-nucleoside phosphorylase: M395_00235; purine-nucleoside phosphorylase: M395_00240.
  Carbamoyl phosphate => HCO3- + Ammonia. ATP + Ammonia + HCO3- <=> ADP + Carbamoyl phosphate + H2O (R00150, EC 2.7.2.2). Catalysed by carbamate kinase: M395_05510.
  ATP => dATP. ATP + Formate <=> dATP + CO2 + H2O (R11634, EC 1.1.98.6). Catalysed by ribonucleoside-triphosphate reductase (formate): M395_09965.
  GMP => IMP. IMP + Ammonia + NADP+ <=> GMP + NADPH + H+ (R01134, EC 1.7.1.7). Catalysed by GMP reductase: M395_07600.
  Guanine => GMP. GMP + Diphosphate <=> Guanine + 5-Phospho-alpha-D-ribose 1-diphosphate (R01229, EC 2.4.2.8). Catalysed by hypoxanthine phosphoribosyltransferase: M395_12180.
  dGMP <=> dGDP. ATP + dGMP <=> ADP + dGDP (R02090, EC 2.7.4.8). Catalysed by guanylate kinase: M395_08570, M395_12310.
  N6-Succino-2-amino-2'-deoxyadenylate => dZMP. N6-Succino-2-amino-2'-deoxyadenylate <=> dZMP + Fumarate (R12851, EC 4.3.2.2). Catalysed by adenylosuccinate lyase: M395_07510.
  dZMP => dZDP. dZMP + ATP <=> dZDP + ADP (R12852, EC 2.7.4.8). Catalysed by guanylate kinase: M395_08570, M395_12310.
  dZDP => dZTP. dZDP + ATP <=> dZTP + ADP (R12853, EC 2.7.4.6). Catalysed by nucleoside-diphosphate kinase: M395_03065.
  Deoxyguanosine <=> Guanine. Deoxyguanosine + Orthophosphate <=> Guanine + 2-Deoxy-D-ribose 1-phosphate (R01969, EC 2.4.2.1). Catalysed by purine-nucleoside phosphorylase: M395_00235; purine-nucleoside phosphorylase: M395_00240.
  GTP => Guanosine 3'-diphosphate 5'-triphosphate. ATP + GTP <=> AMP + Guanosine 3'-diphosphate 5'-triphosphate (R00429, EC 2.7.6.5). Catalysed by GTP diphosphokinase / guanosine-3',5'-bis(diphosphate) 3'-diphosphatase: M395_11585; GTP pyrophosphokinase: M395_11480.
  Guanosine 3',5'-bis(diphosphate) <=> GDP. Guanosine 3',5'-bis(diphosphate) + H2O <=> GDP + Diphosphate (R00336, EC 3.1.7.2). Catalysed by GTP diphosphokinase / guanosine-3',5'-bis(diphosphate) 3'-diphosphatase: M395_11585.
  GTP => dGTP. GTP + Formate <=> dGTP + CO2 + H2O (R11633, EC 1.1.98.6). Catalysed by ribonucleoside-triphosphate reductase (formate): M395_09965.
  IDP <=> ITP. ATP + IDP <=> ADP + ITP (R00722, EC 2.7.4.6). Catalysed by nucleoside-diphosphate kinase: M395_03065.
  ADP-ribose => D-Ribose 5-phosphate. ADP-ribose + H2O <=> AMP + D-Ribose 5-phosphate (R01054, EC 3.6.1.13, 3.6.1.-). Catalysed by ADP-ribose diphosphatase: M395_02550.
  alpha-D-Ribose 1-phosphate <=> D-Ribose 5-phosphate (R01057, EC 5.4.2.2, 5.4.2.7). Catalysed by phosphoglucomutase: M395_04230; phosphopentomutase: M395_00230.
  dIDP <=> dITP. ATP + dIDP <=> ADP + dITP (R03530, EC 2.7.4.6). Catalysed by nucleoside-diphosphate kinase: M395_03065.
  2',3'-Cyclic AMP => 3'-AMP. 2',3'-Cyclic AMP + H2O <=> 3'-AMP (R03537, EC 3.1.4.16). Catalysed by 2',3'-cyclic-nucleotide 2'-phosphodiesterase: M395_00725.
  2',3'-Cyclic GMP => Guanosine 3'-phosphate. 2',3'-Cyclic GMP + H2O <=> Guanosine 3'-phosphate (R05135, EC 3.1.4.16). Catalysed by 2',3'-cyclic-nucleotide 2'-phosphodiesterase: M395_00725.

This pathway is Purine metabolism - Enterococcus faecium T110.
KEGG pathway eft00230
Class: Metabolism > Nucleotide metabolism

Modules complete in this genome
  De novo purine biosynthesis, PRPP + glutamine => IMP (M00048)
  Adenine ribonucleotide biosynthesis, IMP => ADP,ATP (M00049)
  Guanine ribonucleotide biosynthesis, IMP => GDP,GTP (M00050)
  Deoxyribonucleotide biosynthesis, ADP/GDP/CDP/UDP => dATP/dGTP/dCTP/dUTP (M00053)
  PRPP biosynthesis, ribose-5P => PRPP (M00005)
